One subsystem of NT5005 (franciscozorrilla/melanie_screen_GEMs), a genome-scale metabolic model of an organism or community that the file does not name: 5 reactions and 6 genes.
The model file names no subsystems; reactions are grouped by the subsystem or pathway that their identifiers have in BiGG, VMH, KEGG or MetaCyc, so a group may be only a fragment of its pathway.

- H+ + H2O + N-Formimidoyl-L-glutamate => L-Glutamate + Formamide in the cytosol. Formimidoylglutamase (EC 3.5.3.8), encoded by NZ_CP022413_2_1312.
- L-Histidine => Ammonium + Urocanate in the cytosol. Histidase r (EC 4.3.1.3), encoded by NZ_CP022413_2_437 or NZ_CP022413_2_886.
- H2O + Urocanate => 4-Imidazolone-5-propanoate in the cytosol. Urocanase (EC 4.2.1.49), encoded by NZ_CP022413_2_2195.
- H2O + N-Formyl-L-glutamate => Formate + L-Glutamate + 2 H+ in the cytosol. N-Formyl-L-glutamate amidohydrolase (EC 3.5.1.68), no gene assigned.
- ATP + Alpha-D-Ribose 5-phosphate <=> AMP + H+ + 5-Phospho-alpha-D-ribose 1-diphosphate in the cytosol. Phosphoribosylpyrophosphate synthetase (EC 2.7.6.1), encoded by NZ_CP022413_2_1542 or NZ_CP022413_2_2759.

Genes: NZ_CP022413_2_1312, NZ_CP022413_2_437, NZ_CP022413_2_886, NZ_CP022413_2_1542, NZ_CP022413_2_2759, NZ_CP022413_2_2195

Subsystem: Histidine metabolism